B_producta (DriesClose/Validation-PaRMMoSaHN): nicotinate degradation III
Organism: an organism or community that the file does not name
3 reactions and 4 genes.

- H+ + NADPH + 6-Hydroxynicotinate -> H2O + NADP + Niacin in the cytosol. nicotinate:NADP+ 6-oxidoreductase (hydroxylating) (EC 1.17.1.5, 1.5.1.13), encoded by OCPOBL_03410.
- 2,3-Dimethylmalate <-> H2O + Dimethylmaleic acid in the cytosol. (2R,3S)-2,3-dimethylmalate hydro-lyase (dimethylmaleate-forming) (EC 4.2.1.85), encoded by OCPOBL_09735 and OCPOBL_09740.
- H+ + NADH + 2-Formylglutarate <-> NAD + (S)-2-(Hydroxymethyl)glutarate in the cytosol. (S)-2-hydroxymethylglutarate:NAD+ oxidoreductase (EC 1.1.1.291), encoded by OCPOBL_13295.

Genes: OCPOBL_03410, OCPOBL_09735, OCPOBL_09740, OCPOBL_13295